Tyrosine metabolism in Corynebacterium pseudotuberculosis PAT10
Subsystem of Path2Models BMID000000142157, a genome-scale metabolic model of Corynebacterium pseudotuberculosis PAT10. It holds 7 reactions and 7 genes.
The model assigns no subsystems; reactions are grouped by the KEGG pathway of their KEGG reaction, so a group may be only a fragment of its pathway. Arrows are two-way because the pipeline did not curate directions.

1. Succinate-semialdehyde:NADP+ oxidoreductase (MNXR4910_i), EC 1.2.1.16, 1.2.1.79
   2 H(+) + succinate(2-) + NADPH ⇌ 4-oxobutanoate + H2O + NADP(+)  (intracellular)
   Genes: CpPAT10_0640 or CpPAT10_1939

2. Succinate-semialdehyde:NAD+ oxidoreductase (MNXR4909_i), EC 1.2.1.16, 1.2.1.24
   2 H(+) + NADH(2-) + succinate(2-) ⇌ 4-oxobutanoate + H2O + NAD(+)  (intracellular)
   Genes: CpPAT10_0640 or CpPAT10_1939

3. 3,4-dihydroxyphenylethyleneglycol:NAD+ oxidoreductase (MNXR111_i), EC 1.1.1.1
   3,4-dihydroxyphenylethyleneglycol + NAD(+) ⇌ H(+) + NADH(2-) + 3,4-dihydroxymandelaldehyde  (intracellular)
   Genes: CpPAT10_1893

4. 3-fumarylpyruvate fumarylhydrolase (MNXR14732_i), EC 3.7.1.-, 3.7.1.20, 3.7.1.5
   H2O + 3-fumarylpyruvate ⇌ H(+) + pyruvate + fumarate(2-)  (intracellular)
   Genes: CpPAT10_0153

5. L-tyrosine:pyruvate aminotransferase (MNXR18726_i), EC 2.6.1.58
   pyruvate + L-tyrosine zwitterion ⇌ 3-(4-hydroxyphenyl)pyruvate + L-alanine zwitterion  (intracellular)
   Genes: CpPAT10_0121 or CpPAT10_1357 or CpPAT10_1491

6. L-tyrosine:2-oxoglutarate aminotransferase (MNXR32524_i), EC 2.6.1.1, 2.6.1.5, 2.6.1.57, 2.6.1.9
   2-oxoglutarate + L-tyrosine zwitterion ⇌ 3-(4-hydroxyphenyl)pyruvate + L-glutamate  (intracellular)
   Genes: CpPAT10_0121 or CpPAT10_1357 or CpPAT10_1491

7. L-Tyrosine:oxygen oxidoreductase (deaminating) (MNXR14134_i), EC 1.4.3.2
   H(+) + H2O + dioxygen + L-tyrosine zwitterion ⇌ H(+) + NH4(+) + 3-(4-hydroxyphenyl)pyruvate + hydrogen peroxide  (intracellular)
   Genes: CpPAT10_0121 or CpPAT10_1357 or CpPAT10_1491

Genes: CpPAT10_0640, CpPAT10_1939, CpPAT10_1893, CpPAT10_0153, CpPAT10_0121, CpPAT10_1357, CpPAT10_1491